# Metabolic pathways - Candidatus Fermentithermobacillus carboniphilus (part 2 of 3)
KEGG pathway fcz01100
Organism: Candidatus Fermentithermobacillus carboniphilus (Prokaryotes > Bacteria > other Bacillota > Fermentithermobacillus)
Derived from the reference map by orthology, which does not show that the pathway is active here.
Only part of this genome's gene assignments is listed here.

C5 isoprenoid biosynthesis, non-mevalonate pathway (module M00096, partly present)
(6) 2-C-Methyl-D-erythritol 2,4-cyclodiphosphate <=> 1-Hydroxy-2-methyl-2-butenyl 4-diphosphate. 2-C-Methyl-D-erythritol 2,4-cyclodiphosphate + 2 Reduced ferredoxin <=> 1-Hydroxy-2-methyl-2-butenyl 4-diphosphate + H2O + 2 Oxidized ferredoxin (R08689, EC 1.17.7.1). Catalysed by (E)-4-hydroxy-3-methylbut-2-enyl-diphosphate synthase: ispG (IMF26_00540). Alternatively: 1-Hydroxy-2-methyl-2-butenyl 4-diphosphate + H2O + Oxidized flavodoxin <=> 2-C-Methyl-D-erythritol 2,4-cyclodiphosphate + Reduced flavodoxin (R10859, EC 1.17.7.3). Catalysed by (E)-4-hydroxy-3-methylbut-2-enyl-diphosphate synthase: ispG.
(7) 1-Hydroxy-2-methyl-2-butenyl 4-diphosphate <=> Isopentenyl diphosphate. Reaction R05884.
(8) Isopentenyl diphosphate <=> Dimethylallyl diphosphate. Reaction R01123.

Guanine ribonucleotide biosynthesis, IMP => GDP,GTP (module M00050, partly present)
(1) IMP <=> Xanthosine 5'-phosphate. IMP + NAD+ + H2O <=> Xanthosine 5'-phosphate + NADH + H+ (R01130, EC 1.1.1.205). Catalysed by IMP dehydrogenase: guaB (IMF26_05815).
(2) Xanthosine 5'-phosphate <=> GMP. ATP + Xanthosine 5'-phosphate + Ammonia <=> AMP + Diphosphate + GMP (R01230, EC 6.3.5.2). Catalysed by GMP synthase (glutamine-hydrolysing): guaA (IMF26_02720). Alternatively: ATP + Xanthosine 5'-phosphate + L-Glutamine + H2O <=> AMP + Diphosphate + GMP + L-Glutamate (R01231, EC 6.3.5.2). Catalysed by GMP synthase (glutamine-hydrolysing): guaA.
(3) GMP <=> GDP. Reaction R00332.
(4) GDP <=> GTP. ATP + GDP <=> ADP + GTP (R00330, EC 2.7.4.6). Catalysed by nucleoside-diphosphate kinase: ndk.

Deoxyribonucleotide biosynthesis, ADP/GDP/CDP/UDP => dATP/dGTP/dCTP/dUTP (module M00053, partly present)
(1) ADP <=> dADP. Reaction R02017.
(2) dADP <=> dATP. ATP + dADP <=> ADP + dATP (R01137, EC 2.7.4.6). Catalysed by nucleoside-diphosphate kinase: ndk.
(3) New starting compound: GDP <=> dGDP. Reaction R02019.
(4) dGDP <=> dGTP. ATP + dGDP <=> ADP + dGTP (R01857, EC 2.7.4.6). Catalysed by nucleoside-diphosphate kinase: ndk.
(5) New starting compound: CDP <=> dCDP. Reaction R02024.
(6) dCDP <=> dCTP. ATP + dCDP <=> ADP + dCTP (R02326, EC 2.7.4.6). Catalysed by nucleoside-diphosphate kinase: ndk.
(7) New starting compound: UDP <=> dUDP. Reaction R02018.
(8) dUDP <=> dUTP. ATP + dUDP <=> ADP + dUTP (R02331, EC 2.7.4.6). Catalysed by nucleoside-diphosphate kinase: ndk.

Citrate cycle, second carbon oxidation, 2-oxoglutarate => oxaloacetate (module M00011, partly present)
(1) 2-Oxoglutarate + Enzyme N6-(lipoyl)lysine => [Dihydrolipoyllysine-residue succinyltransferase] S-succinyldihydrolipoyllysine. Reaction R00621 then R03316 or R01700.
(2) [Dihydrolipoyllysine-residue succinyltransferase] S-succinyldihydrolipoyllysine => Succinyl-CoA + Enzyme N6-(dihydrolipoyl)lysine. Reaction R02570.
(3) Enzyme N6-(dihydrolipoyl)lysine <=> Enzyme N6-(lipoyl)lysine. Reaction R07618 (lpdA), as in step 4 of module M00307.
* Alternative to steps 1-2: 2-Oxoglutarate <=> Succinyl-CoA. 2 Reduced ferredoxin + Succinyl-CoA + CO2 + 2 H+ <=> 2 Oxidized ferredoxin + 2-Oxoglutarate + CoA (R01197, EC 1.2.7.11, 1.2.7.3). Catalysed by 2-oxoglutarate/2-oxoacid ferredoxin oxidoreductase subunit alpha: IMF26_02210, IMF26_10890; 2-oxoglutarate/2-oxoacid ferredoxin oxidoreductase subunit beta: IMF26_02205, IMF26_10895.
(4) Succinyl-CoA <=> Succinate. Succinyl-CoA + Acetate <=> Acetyl-CoA + Succinate (R10343, EC 2.8.3.18). Catalysed by succinyl-CoA:acetate CoA-transferase: IMF26_04235.
(5) Succinate <=> Fumarate. Reaction R02164.
(6) Fumarate <=> (S)-Malate. (S)-Malate <=> Fumarate + H2O (R01082, EC 4.2.1.2). Catalysed by fumarate hydratase subunit alpha: IMF26_09810; fumarate hydratase subunit beta: IMF26_09815.
(7) (S)-Malate <=> Oxaloacetate. Reaction R00342 or R00361.

Pyrimidine deoxyribonucleotide biosynthesis, UDP => dTTP (module M00938, partly present)
(1) UDP <=> dUDP. Reaction R02018.
(2) dUDP <=> dUTP. Reaction R02331 (ndk), as in step 8 of module M00053.
(3) dUTP <=> dUMP. Reaction R02100.
(4) dUMP <=> dTMP. 5,10-Methylenetetrahydrofolate + dUMP + NADPH + H+ <=> Tetrahydrofolate + dTMP + NADP+ (R06613, EC 2.1.1.148). Catalysed by thymidylate synthase (FAD): thyX (IMF26_06380).
(5) dTMP <=> dTDP. ATP + dTMP <=> ADP + dTDP (R02094, EC 2.7.4.9). Catalysed by dTMP kinase: tmk (IMF26_06850).
(6) dTDP <=> dTTP. ATP + dTDP <=> ADP + dTTP (R02093, EC 2.7.4.6). Catalysed by nucleoside-diphosphate kinase: ndk.

Ornithine-ammonia cycle (module M00978, partly present)
(1) Ammonia <=> L-Glutamine. ATP + L-Glutamate + Ammonia <=> ADP + Orthophosphate + L-Glutamine (R00253, EC 6.3.1.2). Catalysed by glutamine synthetase: glnA (IMF26_00560).
(2) L-Glutamine <=> Carbamoyl phosphate. 2 ATP + L-Glutamine + HCO3- + H2O <=> 2 ADP + Orthophosphate + L-Glutamate + Carbamoyl phosphate (R00575, EC 6.3.5.5). Catalysed by carbamoyl-phosphate synthase large subunit: carB (IMF26_05120); carbamoyl-phosphate synthase small subunit: carA (IMF26_05115).
(3) Carbamoyl phosphate <=> L-Citrulline. Carbamoyl phosphate + L-Ornithine <=> Orthophosphate + L-Citrulline (R01398, EC 2.1.3.3). Catalysed by ornithine carbamoyltransferase: argF (IMF26_05940).
(4) L-Citrulline <=> N-(L-Arginino)succinate. Reaction R01954.
(5) N-(L-Arginino)succinate <=> L-Arginine. N-(L-Arginino)succinate <=> Fumarate + L-Arginine (R01086, EC 4.3.2.1). Catalysed by argininosuccinate lyase: argH (IMF26_01230).
(6) L-Arginine <=> CO2 + Ammonia. Reaction R13308.

Polyamine biosynthesis, arginine => agmatine => putrescine => spermidine (module M00133, partly present)
(1) L-Arginine <=> Agmatine. L-Arginine <=> Agmatine + CO2 (R00566, EC 4.1.1.19). Catalysed by arginine decarboxylase: IMF26_01305.
(2) Agmatine <=> Putrescine. Agmatine + H2O <=> Putrescine + Urea (R01157, EC 3.5.3.11). Catalysed by agmatinase: speB (IMF26_07285).
(3) New starting compound: S-Adenosyl-L-methionine <=> S-Adenosylmethioninamine. Reaction R00178.
(4) S-Adenosylmethioninamine + Putrescine <=> Spermidine. S-Adenosylmethioninamine + Putrescine <=> 5'-Methylthioadenosine + Spermidine (R01920, EC 2.5.1.16). Catalysed by spermidine synthase: speE (IMF26_07280).

Propanoyl-CoA metabolism, propanoyl-CoA => succinyl-CoA (module M00741, partly present)
(1) Propanoyl-CoA <=> (S)-Methylmalonyl-CoA. Reaction R01859.
(2) (S)-Methylmalonyl-CoA <=> (R)-Methylmalonyl-CoA. (R)-Methylmalonyl-CoA <=> (S)-Methylmalonyl-CoA (R02765, EC 5.1.99.1). Catalysed by methylmalonyl-CoA/ethylmalonyl-CoA epimerase: mce (IMF26_10915).
(3) (R)-Methylmalonyl-CoA <=> Succinyl-CoA (R00833, EC 5.4.99.2). Catalysed by methylmalonyl-CoA mutase, N-terminal domain: IMF26_10910; methylmalonyl-CoA mutase, C-terminal domain: IMF26_08630.

UDP-Glc biosynthesis, Glc => UDP-Glc (module M00549, partly present)
(1) alpha-D-Glucose <=> alpha-D-Glucose 6-phosphate. Reaction R01786 or R02189.
(2) alpha-D-Glucose 6-phosphate <=> D-Glucose 1-phosphate. D-Glucose 1-phosphate <=> alpha-D-Glucose 6-phosphate (R00959, EC 5.4.2.2). Catalysed by phosphomannomutase / phosphoglucomutase: IMF26_00635, IMF26_06530.
(3) D-Glucose 1-phosphate <=> UDP-glucose. UTP + D-Glucose 1-phosphate <=> Diphosphate + UDP-glucose (R00289, EC 2.7.7.9). Catalysed by UTP--glucose-1-phosphate uridylyltransferase: galU (IMF26_10655).

CMP-Leg5Ac7Ac biosynthesis, UDP-BacNAc4NAc => CMP-Leg5Ac7Ac (module M01011, partly present)
(1) UDP-N,N'-diacetylbacillosamine <=> 2,4-Diacetamido-2,4,6-trideoxy-D-mannopyranose. UDP-N,N'-diacetylbacillosamine + H2O <=> UDP + 2,4-Diacetamido-2,4,6-trideoxy-D-mannopyranose (R10187, EC 3.2.1.184). Catalysed by GDP/UDP-N,N'-diacetylbacillosamine 2-epimerase (hydrolysing): neuC (IMF26_04545).
(2) 2,4-Diacetamido-2,4,6-trideoxy-D-mannopyranose <=> N,N'-Diacetyllegionaminate. 2,4-Diacetamido-2,4,6-trideoxy-D-mannopyranose + Phosphoenolpyruvate + H2O <=> N,N'-Diacetyllegionaminate + Orthophosphate (R10304, EC 2.5.1.101). Catalysed by N,N'-diacetyllegionaminate synthase: neuB (IMF26_04555).
(3) N,N'-Diacetyllegionaminate <=> CMP-N,N'-diacetyllegionaminate. Reaction R10182.

Further reactions
* 3-Oxohexanoyl-CoA <=> Butanoyl-CoA + Acetyl-CoA. Acetyl-CoA + Butanoyl-CoA <=> CoA + 3-Oxohexanoyl-CoA (R01177, EC 2.3.1.9). Catalysed by acetyl-CoA C-acetyltransferase: IMF26_10520.
* Acetoacetyl-CoA <=> Acetyl-CoA. 2 Acetyl-CoA <=> CoA + Acetoacetyl-CoA (R00238, EC 2.3.1.9). Catalysed by acetyl-CoA C-acetyltransferase: IMF26_10520.
* Malonyl-CoA + Acyl-carrier protein <=> Malonyl-[acyl-carrier protein]. Malonyl-CoA + Acyl-carrier protein <=> CoA + Malonyl-[acyl-carrier protein] (R01626, EC 2.3.1.39). Catalysed by [acyl-carrier-protein] S-malonyltransferase: fabD (IMF26_10155).
* Pyruvate <=> Phosphoenolpyruvate. ATP + Pyruvate + Orthophosphate <=> AMP + Phosphoenolpyruvate + Diphosphate (R00206, EC 2.7.9.1). Catalysed by pyruvate, orthophosphate dikinase: IMF26_05390.
* Pyruvate <=> Oxaloacetate. ATP + Pyruvate + HCO3- <=> ADP + Orthophosphate + Oxaloacetate (R00344, EC 6.4.1.1). Catalysed by pyruvate carboxylase subunit B: IMF26_07340.
* (R)-2-Hydroxybutane-1,2,4-tricarboxylate <=> (Z)-But-1-ene-1,2,4-tricarboxylate. (R)-2-Hydroxybutane-1,2,4-tricarboxylate <=> (Z)-But-1-ene-1,2,4-tricarboxylate + H2O (R03444, EC 4.2.1.114). Catalysed by methanogen homoaconitase large subunit: IMF26_08905.
* (Z)-But-1-ene-1,2,4-tricarboxylate <=> Homoisocitrate. Homoisocitrate <=> (Z)-But-1-ene-1,2,4-tricarboxylate + H2O (R04371, EC 4.2.1.114). Catalysed by methanogen homoaconitase large subunit: IMF26_08905.
* (R)-2-Hydroxybutane-1,2,4-tricarboxylate <=> Homoisocitrate (R09720, EC 4.2.1.114). Catalysed by methanogen homoaconitase large subunit: IMF26_08905.
* (R)-(Homo)2-citrate <=> cis-(Homo)2-aconitate. (R)-(Homo)2-citrate <=> cis-(Homo)2-aconitate + H2O (R10392, EC 4.2.1.114). Catalysed by methanogen homoaconitase large subunit: IMF26_08905.
* cis-(Homo)2-aconitate <=> (-)-threo-Iso(homo)2-citrate. cis-(Homo)2-aconitate + H2O <=> (-)-threo-Iso(homo)2-citrate (R10393, EC 4.2.1.114). Catalysed by methanogen homoaconitase large subunit: IMF26_08905.
* (R)-(Homo)2-citrate <=> (-)-threo-Iso(homo)2-citrate (R10391, EC 4.2.1.114). Catalysed by methanogen homoaconitase large subunit: IMF26_08905.
* (R)-(Homo)3-citrate <=> cis-(Homo)3-aconitate. (R)-(Homo)3-citrate <=> cis-(Homo)3-aconitate + H2O (R10395, EC 4.2.1.114). Catalysed by methanogen homoaconitase large subunit: IMF26_08905.
* cis-(Homo)3-aconitate <=> (-)-threo-Iso(homo)3-citrate. cis-(Homo)3-aconitate + H2O <=> (-)-threo-Iso(homo)3-citrate (R10396, EC 4.2.1.114). Catalysed by methanogen homoaconitase large subunit: IMF26_08905.
* (R)-(Homo)3-citrate <=> (-)-threo-Iso(homo)3-citrate (R10394, EC 4.2.1.114). Catalysed by methanogen homoaconitase large subunit: IMF26_08905.
* (2S)-Ethylmalonyl-CoA <=> (2R)-Ethylmalonyl-CoA (R09979, EC 5.1.99.1). Catalysed by methylmalonyl-CoA/ethylmalonyl-CoA epimerase: mce.
* 2-Oxoglutarate <=> L-Glutamate. L-Glutamate + NADP+ + H2O <=> 2-Oxoglutarate + Ammonia + NADPH + H+ (R00248, EC 1.4.1.13). Catalysed by glutamate synthase (NADPH) small chain: gltA (IMF26_02305).
* D-Erythrose 4-phosphate + Glycerone phosphate <=> Sedoheptulose 1,7-bisphosphate. Sedoheptulose 1,7-bisphosphate <=> Glycerone phosphate + D-Erythrose 4-phosphate (R01829, EC 4.1.2.13). Catalysed by fructose-bisphosphate aldolase, class II: IMF26_04700, IMF26_09105.
* 7,8-Dihydroneopterin 3'-triphosphate <=> 7,8-Dihydroneopterin. 7,8-Dihydroneopterin 3'-triphosphate + 3 H2O <=> 7,8-Dihydroneopterin + 3 Orthophosphate (R04620, EC 3.1.3.1). Catalysed by alkaline phosphatase: IMF26_00140.
* Dihydropteroate <=> Dihydrofolate. ATP + Dihydropteroate + L-Glutamate <=> ADP + Orthophosphate + Dihydrofolate (R02237, EC 6.3.2.12, 6.3.2.17). Catalysed by dihydrofolate synthase / folylpolyglutamate synthase: IMF26_05530.
* S-Methyl-5-thio-D-ribose 1-phosphate <=> S-Methyl-5-thio-D-ribulose 1-phosphate (R04420, EC 5.3.1.23). Catalysed by methylthioribose-1-phosphate isomerase: mtnA (IMF26_06975).
* 5-Phosphoribosylamine <=> 5'-Phosphoribosylglycinamide. ATP + 5-Phosphoribosylamine + Glycine <=> ADP + Orthophosphate + 5'-Phosphoribosylglycinamide (R04144, EC 6.3.4.13). Catalysed by phosphoribosylamine---glycine ligase: purD (IMF26_05760).
* 5'-Phosphoribosylglycinamide <=> 5'-Phosphoribosyl-N-formylglycinamide. 10-Formyltetrahydrofolate + 5'-Phosphoribosylglycinamide <=> Tetrahydrofolate + 5'-Phosphoribosyl-N-formylglycinamide (R04325, EC 2.1.2.2). Catalysed by phosphoribosylglycinamide formyltransferase 1: IMF26_05770.
* 5'-Phosphoribosyl-N-formylglycinamide <=> 2-(Formamido)-N1-(5'-phosphoribosyl)acetamidine. ATP + 5'-Phosphoribosyl-N-formylglycinamide + L-Glutamine + H2O <=> ADP + Orthophosphate + 2-(Formamido)-N1-(5'-phosphoribosyl)acetamidine + L-Glutamate (R04463, EC 6.3.5.3). Catalysed by phosphoribosylformylglycinamidine synthase subunit PurS: purS (IMF26_02705); phosphoribosylformylglycinamidine synthase subunit PurQ / glutaminase: purQ (IMF26_02700); phosphoribosylformylglycinamidine synthase subunit PurL: purL (IMF26_02695).
* 5-Carboxyamino-1-(5-phospho-D-ribosyl)imidazole <=> 1-(5-Phospho-D-ribosyl)-5-amino-4-imidazolecarboxylate (R07405, EC 5.4.99.18). Catalysed by 5-(carboxyamino)imidazole ribonucleotide mutase: purE (IMF26_05785).
* 1-(5'-Phosphoribosyl)-5-amino-4-imidazolecarboxamide <=> 1-(5'-Phosphoribosyl)-5-formamido-4-imidazolecarboxamide. 10-Formyltetrahydrofolate + 1-(5'-Phosphoribosyl)-5-amino-4-imidazolecarboxamide <=> Tetrahydrofolate + 1-(5'-Phosphoribosyl)-5-formamido-4-imidazolecarboxamide (R04560, EC 2.1.2.3). Catalysed by phosphoribosylaminoimidazolecarboxamide formyltransferase / IMP cyclohydrolase: purH (IMF26_05765).
* 1-(5'-Phosphoribosyl)-5-formamido-4-imidazolecarboxamide <=> IMP. IMP + H2O <=> 1-(5'-Phosphoribosyl)-5-formamido-4-imidazolecarboxamide (R01127, EC 3.5.4.10). Catalysed by phosphoribosylaminoimidazolecarboxamide formyltransferase / IMP cyclohydrolase: purH.
* (1R,6R)-6-Hydroxy-2-succinylcyclohexa-2,4-diene-1-carboxylate <=> 2-Succinylbenzoate. 2-Succinylbenzoate + H2O <=> (1R,6R)-6-Hydroxy-2-succinylcyclohexa-2,4-diene-1-carboxylate (R04031, EC 4.2.1.113). Catalysed by o-succinylbenzoate synthase: menC (IMF26_03730).
* L-Serine <=> Hydroxypyruvate. L-Serine + Glyoxylate <=> Hydroxypyruvate + Glycine (R00588, EC 2.6.1.45). Catalysed by alanine-glyoxylate transaminase / serine-glyoxylate transaminase / serine-pyruvate transaminase: IMF26_03145.
* alpha-D-Glucose 6-phosphate <=> beta-D-Glucose 6-phosphate (R02739, EC 5.3.1.9). Catalysed by glucose-6-phosphate isomerase, archaeal: IMF26_07795.
* L-Glutamate <=> L-Glutamyl-tRNA(Glu). tRNA(Glu) + L-Glutamate + ATP <=> L-Glutamyl-tRNA(Glu) + Diphosphate + AMP (R05578, EC 6.1.1.17). Catalysed by glutamyl-tRNA synthetase: IMF26_06920.
* Glyoxylate + L-Glutamate <=> 2-Oxoglutarate + Glycine. Glycine + 2-Oxoglutarate <=> Glyoxylate + L-Glutamate (R00372, EC 2.6.1.44). Catalysed by alanine-glyoxylate transaminase / serine-glyoxylate transaminase / serine-pyruvate transaminase: IMF26_03145.
* Glyoxylate <=> Glycine. L-Alanine + Glyoxylate <=> Pyruvate + Glycine (R00369, EC 2.6.1.44). Catalysed by alanine-glyoxylate transaminase / serine-glyoxylate transaminase / serine-pyruvate transaminase: IMF26_03145.
* Riboflavin <=> FMN. ATP + Riboflavin <=> ADP + FMN (R00549, EC 2.7.1.26). Catalysed by riboflavin kinase / FMN adenylyltransferase: IMF26_02935.
* FMN <=> FAD. ATP + FMN <=> Diphosphate + FAD (R00161, EC 2.7.7.2). Catalysed by riboflavin kinase / FMN adenylyltransferase: IMF26_02935.
* Adenylyl-[sulfur-carrier protein] <=> Thiocarboxy-[sulfur-carrier protein]. [Enzyme]-S-sulfanylcysteine + Adenylyl-[sulfur-carrier protein] + Reduced acceptor <=> AMP + Thiocarboxy-[sulfur-carrier protein] + [Enzyme]-cysteine + Acceptor (R07461, EC 2.8.1.4). Catalysed by tRNA uracil 4-sulfurtransferase: thiI (IMF26_00865).
* 4-Amino-5-hydroxymethyl-2-methylpyrimidine diphosphate + 2-(2-Carboxy-4-methylthiazol-5-yl)ethyl phosphate <=> Thiamin monophosphate. 4-Amino-5-hydroxymethyl-2-methylpyrimidine diphosphate + 2-(2-Carboxy-4-methylthiazol-5-yl)ethyl phosphate <=> Thiamin monophosphate + Diphosphate + CO2 (R10712, EC 2.5.1.3). Catalysed by thiamine-phosphate pyrophosphorylase: thiE.
* LL-2,6-Diaminoheptanedioate <=> meso-2,6-Diaminoheptanedioate (R02735, EC 5.1.1.7). Catalysed by diaminopimelate epimerase: IMF26_09680.
* meso-2,6-Diaminoheptanedioate <=> L-Lysine. meso-2,6-Diaminoheptanedioate <=> L-Lysine + CO2 (R00451, EC 4.1.1.20). Catalysed by diaminopimelate decarboxylase: lysA (IMF26_01540).
* N-Succinyl-LL-2,6-diaminoheptanedioate <=> LL-2,6-Diaminoheptanedioate. N-Succinyl-LL-2,6-diaminoheptanedioate + H2O <=> Succinate + LL-2,6-Diaminoheptanedioate (R02734, EC 3.5.1.18). Catalysed by succinyl-diaminopimelate desuccinylase: IMF26_01080.
* L-Aspartate 4-semialdehyde <=> L-Homoserine. L-Homoserine + NAD+ <=> L-Aspartate 4-semialdehyde + NADH + H+ (R01773, EC 1.1.1.3). Catalysed by homoserine dehydrogenase: IMF26_03155.
* L-Aspartate 4-semialdehyde <=> L-Homoserine. L-Homoserine + NADP+ <=> L-Aspartate 4-semialdehyde + NADPH + H+ (R01775, EC 1.1.1.3). Catalysed by homoserine dehydrogenase: IMF26_03155.
* O-Succinyl-L-homoserine <=> L-Cystathionine. O-Succinyl-L-homoserine + L-Cysteine <=> L-Cystathionine + Succinate (R03260, EC 2.5.1.48). Catalysed by cystathionine gamma-synthase: IMF26_09530.
* Cob(II)yrinate a,c diamide <=> Adenosyl cobyrinate a,c diamide. 2 ATP + 2 Cob(II)yrinate a,c diamide + [Reduced NADPH---hemoprotein reductase] <=> 2 Triphosphate + 2 Adenosyl cobyrinate a,c diamide + [Oxidized NADPH---hemoprotein reductase] (R12184, EC 2.5.1.17). Catalysed by cob(I)alamin adenosyltransferase: cobO (IMF26_10460).
* (3S)-3-Hydroxyadipyl-CoA <=> 3-Oxoadipyl-CoA. (3S)-3-Hydroxyadipyl-CoA + NAD+ <=> 3-Oxoadipyl-CoA + NADH + H+ (R06941, EC 1.1.1.157). Catalysed by 3-hydroxybutyryl-CoA dehydrogenase: IMF26_08475.
* (2S,3R)-3-Hydroxybutane-1,2,3-tricarboxylate <=> Succinate. (2S,3R)-3-Hydroxybutane-1,2,3-tricarboxylate <=> Pyruvate + Succinate (R00409, EC 4.1.3.30). Catalysed by methylisocitrate lyase: IMF26_03550.
* D-Mannose 6-phosphate <=> D-Mannose 1-phosphate (R01818, EC 5.4.2.8). Catalysed by phosphomannomutase / phosphoglucomutase: IMF26_00635, IMF26_06530.
* Oxaloacetate <=> L-Aspartate. L-Aspartate + 2-Oxoglutarate <=> Oxaloacetate + L-Glutamate (R00355, EC 2.6.1.1). Catalysed by aspartate aminotransferase: IMF26_03095.
* 3-Methyl-2-oxobutanoic acid <=> 2-Dehydropantoate. 5,10-Methylenetetrahydrofolate + 3-Methyl-2-oxobutanoic acid + H2O <=> Tetrahydrofolate + 2-Dehydropantoate (R01226, EC 2.1.2.11). Catalysed by 3-methyl-2-oxobutanoate hydroxymethyltransferase: panB (IMF26_01075).
* 2-Amino-3-carboxymuconate semialdehyde <=> 2-Aminomuconate semialdehyde. 2-Amino-3-carboxymuconate semialdehyde <=> 2-Aminomuconate semialdehyde + CO2 (R04323, EC 4.1.1.45). Catalysed by aminocarboxymuconate-semialdehyde decarboxylase: IMF26_00670.
* Cadaverine <=> 5-Aminopentanal. Cadaverine + 2-Oxoglutarate <=> 5-Aminopentanal + L-Glutamate (R12214, EC 2.6.1.82). Catalysed by putrescine aminotransferase: IMF26_03505.
* IMP <=> Inosine. IMP + H2O <=> Inosine + Orthophosphate (R01126, EC 3.1.3.5). Catalysed by 5'/3'-nucleotidase: surE (IMF26_01705).
* AMP <=> Adenosine. AMP + H2O <=> Adenosine + Orthophosphate (R00183, EC 3.1.3.5). Catalysed by 5'/3'-nucleotidase: surE.
* Thiamin monophosphate <=> Thiamine. Thiamin monophosphate + H2O <=> Thiamine + Orthophosphate (R02135, EC 3.1.3.1, 3.1.3.100). Catalysed by alkaline phosphatase: IMF26_00140; ribosome biogenesis GTPase / thiamine phosphate phosphatase: rsgA (IMF26_10040).
* 3-Ureidopropionate <=> beta-Alanine. 3-Ureidopropionate + H2O <=> beta-Alanine + CO2 + Ammonia (R00905, EC 3.5.1.6). Catalysed by beta-ureidopropionase / N-carbamoyl-L-amino-acid hydrolase: IMF26_10295.
* (R)-3-Ureidoisobutyrate <=> (R)-3-Amino-2-methylpropanoate. (R)-3-Ureidoisobutyrate + H2O <=> (R)-3-Amino-2-methylpropanoate + CO2 + Ammonia (R04666, EC 3.5.1.6). Catalysed by beta-ureidopropionase / N-carbamoyl-L-amino-acid hydrolase: IMF26_10295.
* N-Carbamoyl-L-aspartate <=> (S)-Dihydroorotate. (S)-Dihydroorotate + H2O <=> N-Carbamoyl-L-aspartate (R01993, EC 3.5.2.3). Catalysed by dihydroorotase: IMF26_01310, IMF26_03875.
* Orotidine 5'-phosphate <=> UMP. Orotidine 5'-phosphate <=> UMP + CO2 (R00965, EC 4.1.1.23). Catalysed by orotidine-5'-phosphate decarboxylase: pyrF (IMF26_07945).
* ADP-glucose <=> Amylose. ADP-glucose + Amylose <=> ADP + Amylose (R02421, EC 2.4.1.21). Catalysed by starch synthase: glgA (IMF26_10645).
* L-Tyrosine <=> 3-(4-Hydroxyphenyl)pyruvate. L-Tyrosine + 2-Oxoglutarate <=> 3-(4-Hydroxyphenyl)pyruvate + L-Glutamate (R00734, EC 2.6.1.1). Catalysed by aspartate aminotransferase: IMF26_03095.
* O-Phospho-L-homoserine <=> L-Threonine. O-Phospho-L-homoserine + H2O <=> L-Threonine + Orthophosphate (R01466, EC 4.2.3.1). Catalysed by threonine synthase: IMF26_09435, IMF26_10240.
* GTP <=> (8S)-3',8-Cyclo-7,8-dihydroguanosine 5'-triphosphate. GTP + S-Adenosyl-L-methionine + Reduced acceptor <=> (8S)-3',8-Cyclo-7,8-dihydroguanosine 5'-triphosphate + 5'-Deoxyadenosine + L-Methionine + Acceptor (R09394, EC 4.1.99.22). Catalysed by GTP 3',8-cyclase: moaA (IMF26_09310).
* (8S)-3',8-Cyclo-7,8-dihydroguanosine 5'-triphosphate <=> Precursor Z. (8S)-3',8-Cyclo-7,8-dihydroguanosine 5'-triphosphate + H2O <=> Precursor Z + Diphosphate (R11372, EC 4.6.1.17). Catalysed by cyclic pyranopterin monophosphate synthase: moaC (IMF26_09305).
* Adenylated molybdopterin <=> Molybdoenzyme molybdenum cofactor. Adenylated molybdopterin + Molybdate <=> Molybdoenzyme molybdenum cofactor + AMP + H2O (R09735, EC 2.10.1.1). Catalysed by molybdopterin molybdotransferase: IMF26_09315, IMF26_09320.
* L-Serine <=> Pyruvate. L-Serine <=> Pyruvate + Ammonia (R00220, EC 4.3.1.17). Catalysed by L-serine dehydratase: sdaAB (IMF26_10695), sdaAA (IMF26_10700).
* Decaprenol phosphate + UDP-N-acetyl-D-glucosamine <=> GlcNAc-pyrophosphoryldecaprenol. UDP-N-acetyl-D-glucosamine + Decaprenol phosphate <=> UMP + GlcNAc-pyrophosphoryldecaprenol (R12075, EC 2.7.8.35). Catalysed by UDP-GlcNAc:undecaprenyl-phosphate/decaprenyl-phosphate GlcNAc-1-phosphate transferase: IMF26_07490.
* UDP <=> UTP. ATP + UDP <=> ADP + UTP (R00156, EC 2.7.4.6). Catalysed by nucleoside-diphosphate kinase: ndk.
* CTP <=> CDP. ATP + CDP <=> ADP + CTP (R00570, EC 2.7.4.6). Catalysed by nucleoside-diphosphate kinase: ndk.
* L-Glutamate <=> L-Glutamyl 5-phosphate. ATP + L-Glutamate <=> ADP + L-Glutamyl 5-phosphate (R00239, EC 2.7.2.11). Catalysed by glutamate 5-kinase: proB (IMF26_01920).
* alpha-D-Galactose 1-phosphate + UDP-glucose <=> UDP-alpha-D-galactose + D-Glucose 1-phosphate. UDP-glucose + alpha-D-Galactose 1-phosphate <=> D-Glucose 1-phosphate + UDP-alpha-D-galactose (R00955, EC 2.7.7.12). Catalysed by UDPglucose--hexose-1-phosphate uridylyltransferase: galT (IMF26_10640).
* GMP <=> Guanosine. GMP + H2O <=> Guanosine + Orthophosphate (R01227, EC 3.1.3.5). Catalysed by 5'/3'-nucleotidase: surE.
* 1,6-Anhydro-N-acetyl-beta-muramate <=> N-Acetylmuramic acid 6-phosphate. ATP + 1,6-Anhydro-N-acetyl-beta-muramate + H2O <=> ADP + N-Acetylmuramic acid 6-phosphate (R12755, EC 2.7.1.170). Catalysed by anhydro-N-acetylmuramic acid kinase: IMF26_02635.
* O-Phospho-L-serine <=> L-Serine. O-Phospho-L-serine + H2O <=> L-Serine + Orthophosphate (R00582, EC 3.1.3.3). Catalysed by phosphoserine phosphatase: IMF26_03705.
* Phenylpyruvate <=> L-Phenylalanine. L-Phenylalanine + 2-Oxoglutarate <=> Phenylpyruvate + L-Glutamate (R00694, EC 2.6.1.1). Catalysed by aspartate aminotransferase: IMF26_03095.
* L-Ornithine <=> D-Ornithine (R00672, EC 5.1.1.12). Catalysed by ornithine racemase: IMF26_05955.
* D-Glucose 1-phosphate <=> D-Glucose 6-phosphate (R08639, EC 5.4.2.2). Catalysed by phosphomannomutase / phosphoglucomutase: IMF26_00635, IMF26_06530.
* UDP-N-acetyl-alpha-D-glucosamine <=> UDP-N-acetyl-D-mannosamine (R00420, EC 5.1.3.14). Catalysed by UDP-N-acetylglucosamine 2-epimerase (non-hydrolysing): wecB (IMF26_07495).
* Ubiquinone + NADH + H+ => Ubiquinol + NAD+. Ubiquinone + NADH + H+ + 4 H+ <=> Ubiquinol + NAD+ + 4 H+ (R11945, EC 7.1.1.2). Catalysed by NADH-quinone oxidoreductase subunit F: nuoF (IMF26_08185).
* 2-Oxoadipate <=> Glutaryl-CoA. 2-Oxoadipate + CoA + NAD+ <=> Glutaryl-CoA + CO2 + NADH + H+ (R01933, EC 1.2.1.-). Catalysed by dihydrolipoyl dehydrogenase: lpdA.
* Malonyl-[acyl-carrier protein] + Hexadecanoyl-[acp] <=> 3-Oxostearoyl-[acp]. Hexadecanoyl-[acp] + Malonyl-[acyl-carrier protein] <=> 3-Oxostearoyl-[acp] + Acyl-carrier protein + CO2 (R07762, EC 2.3.1.179). Catalysed by 3-oxoacyl-[acyl-carrier-protein] synthase II: fabF.
* 3-Oxostearoyl-[acp] <=> (3R)-3-Hydroxyoctadecanoyl-[acyl-carrier protein]. 3-Oxostearoyl-[acp] + NADPH + H+ <=> (3R)-3-Hydroxyoctadecanoyl-[acyl-carrier protein] + NADP+ (R07763, EC 1.1.1.100). Catalysed by 3-oxoacyl-[acyl-carrier protein] reductase: IMF26_02460.
* (3R)-3-Hydroxyoctadecanoyl-[acyl-carrier protein] <=> (2E)-Octadecenoyl-[acp]. (3R)-3-Hydroxyoctadecanoyl-[acyl-carrier protein] <=> (2E)-Octadecenoyl-[acp] + H2O (R07764, EC 2.3.1.-, 4.2.1.-). Catalysed by 3-hydroxyacyl-[acyl-carrier-protein] dehydratase: fabZ.
* (2E)-Octadecenoyl-[acp] <=> Octadecanoyl-[acyl-carrier protein]. (2E)-Octadecenoyl-[acp] + NADH + H+ <=> Octadecanoyl-[acyl-carrier protein] + NAD+ (R07765, EC 1.3.1.9). Catalysed by enoyl-[acyl-carrier protein] reductase II: fabK.
* Retinol <=> Retinal. Retinol + NAD+ <=> Retinal + NADH + H+ (R02124, EC 1.1.1.1). Catalysed by alcohol dehydrogenase, propanol-preferring: IMF26_02670.
* Acetoacetyl-CoA <=> (S)-3-Hydroxybutanoyl-CoA. (S)-3-Hydroxybutanoyl-CoA + NADP+ <=> Acetoacetyl-CoA + NADPH + H+ (R01976, EC 1.1.1.157). Catalysed by 3-hydroxybutyryl-CoA dehydrogenase: IMF26_08475.
* L-Glutamate <=> L-Glutamine. L-Glutamine + H2O <=> L-Glutamate + Ammonia (R00256, EC 3.5.1.2, 6.3.5.5). Catalysed by carbamoyl-phosphate synthase large subunit: carB; carbamoyl-phosphate synthase small subunit: carA; phosphoribosylformylglycinamidine synthase subunit PurQ / glutaminase: purQ.
* L-Glutamate <=> D-Glutamate (R00260, EC 5.1.1.3). Catalysed by glutamate racemase: IMF26_05900.
* 2-Oxoglutarate <=> L-Glutamate. 2 L-Glutamate + NADP+ <=> L-Glutamine + 2-Oxoglutarate + NADPH + H+ (R00114, EC 1.4.1.13). Catalysed by glutamate synthase (NADPH) small chain: gltA.
* (4R)-4-Hydroxy-2-oxoglutarate <=> L-erythro-4-Hydroxyglutamate. L-erythro-4-Hydroxyglutamate + 2-Oxoglutarate <=> (4R)-4-Hydroxy-2-oxoglutarate + L-Glutamate (R05052, EC 2.6.1.1). Catalysed by aspartate aminotransferase: IMF26_03095.
